bin1 (pavan-kumar-s/community_modelling): L-phenylalanine degradation III
Organism: an organism or community that the file does not name
21 reactions and 12 genes.

1. L-Tryptophan:2-oxoglutarate aminotransferase (rxn00483_c0), EC 2.6.1.27
   2-Oxoglutarate + L-Tryptophan ⇌ L-Glutamate + Indolepyruvate  (cytosol)
   Genes: NODE_12_219050_217863 or NODE_7_51572_52762

2. L-Phenylalanine:2-oxoglutarate aminotransferase (rxn00493_c0), EC 2.6.1.57
   2-Oxoglutarate + L-Phenylalanine ⇌ L-Glutamate + Phenylpyruvate  (cytosol)
   Genes: NODE_12_219050_217863 or NODE_7_51572_52762

3. 5-Hydroxy-L-tryptophan:2-oxoglutarate aminotransferase (rxn01947_c0), EC 2.6.1.27
   2-Oxoglutarate + 5-Hydroxy-L-tryptophan ⇌ L-Glutamate + 5-Hydroxyindolepyruvate  (cytosol)
   Genes: NODE_12_219050_217863 or NODE_7_51572_52762

4. 3-(indol-3-yl)pyruvate carboxy-lyase [(2-indol-3-yl)acetaldehyde-forming] (rxn01450_c0), EC 4.1.1.74
   H+ + Indolepyruvate → CO2 + Indoleacetaldehyde  (cytosol)

5. Ethanol:NAD+ oxidoreductase (rxn00543_c0), EC 1.1.1.1
   NAD + Ethanol ⇌ H+ + NADH + Acetaldehyde  (cytosol)
   Genes: NODE_1_970365_969364 or NODE_1_857598_858713

6. Glycerol:NAD+ oxidoreductase (rxn00763_c0), EC 1.1.1.21, 1.1.1.139
   NAD + Glycerol ⇌ H+ + NADH + D-Glyceraldehyde  (cytosol)
   Genes: NODE_1_1124877_1125860 or NODE_1_970365_969364 or NODE_1_588820_589674 or NODE_1_857598_858713 or NODE_1_1128246_1127326 or NODE_12_80119_81090 or NODE_2_496515_497324

7. Retinol:NAD+ oxidoreductase (rxn01530_c0), EC 1.1.1.105
   NAD + Retinol ⇌ H+ + NADH + Retinal  (cytosol)
   Genes: NODE_1_970365_969364 or NODE_1_857598_858713 or NODE_3_258429_257626

8. Propane-1,3-diol:NAD+ 1-oxidoreductase (rxn01710_c0), EC 1.1.1.1
   H+ + NADH + Propanal ⇌ NAD + Optal  (cytosol)
   Genes: NODE_1_970365_969364 or NODE_1_857598_858713 or NODE_35_47694_48833

9. Phenylethylalcohol:NAD+ oxidoreductase (rxn01902_c0), EC 1.1.1.1
   NAD + 2-phenylethanol ⇌ H+ + NADH + alpha-Tolualdehyde  (cytosol)
   Genes: NODE_1_970365_969364 or NODE_1_874202_873123 or NODE_1_857598_858713

10. 4-Hydroxyphenylethanol:NAD+ oxidoreductase (rxn02996_c0), EC 1.1.1.1
   NAD + Tyrosol ⇌ H+ + NADH + 4-Hydroxyphenylacetaldehyde  (cytosol)
   Genes: NODE_1_970365_969364 or NODE_1_874202_873123 or NODE_1_857598_858713

11. rxn03282 (rxn03282_c0), EC 1.1.1.1
   NAD + 5beta-Cholestane-3alpha,7alpha,26-triol ⇌ H+ + NADH + 3alpha,7alpha-Dihydroxy-5beta-cholestan-26-al  (cytosol)
   Genes: NODE_1_970365_969364 or NODE_1_857598_858713

12. 3,4-Dihydroxyphenylethyleneglycol:NAD+ oxidoreductase (rxn03333_c0), EC 1.1.1.1
   NAD + 3,4-Dihydroxyphenylethyleneglycol ⇌ H+ + NADH + 3,4-Dihydroxymandelaldehyde  (cytosol)
   Genes: NODE_1_970365_969364 or NODE_1_857598_858713

13. 3-Methylbutanol:NAD(P) oxidoreductase (rxn03955_c0), EC 1.1.1.1
   NAD + Isoamyl alcohol ⇌ H+ + NADH + 3-Methylbutanal  (cytosol)
   Genes: NODE_1_970365_969364 or NODE_1_857598_858713

14. 1-hydroxymethylnaphthalene:NAD+ oxidoreductase (rxn04726_c0), EC 1.1.1.1
   NAD + 1-Naphthalenemethanol ⇌ H+ + NADH + 1-Naphthaldehyde  (cytosol)
   Genes: NODE_1_970365_969364 or NODE_1_857598_858713

15. (2-naphthyl)methanol:NAD+ oxidoreductase (rxn04736_c0), EC 1.1.1.1
   NAD + (2-Naphthyl)methanol ⇌ H+ + NADH + 2-Naphthaldehyde  (cytosol)
   Genes: NODE_1_970365_969364 or NODE_1_857598_858713

16. Trichloroethanol:NAD+ oxidoreductase (rxn04908_c0), EC 1.1.1.1
   H+ + NADH + Chloral hydrate → H2O + NAD + Trichloroethanol  (cytosol)
   Genes: NODE_1_970365_969364 or NODE_1_857598_858713

17. alcophosphamide:NAD+ oxidoreductase (rxn11809_c0), EC 1.1.1.1
   H+ + NADH + Aldophosphamide ⇌ NAD + Alcophosphamide  (cytosol)
   Genes: NODE_1_970365_969364 or NODE_1_857598_858713

18. 2-phenyl-1,3-propanediol monocarbamate:NAD+ oxidoreductase (rxn11834_c0), EC 1.1.1.1
   NAD + 2-Phenyl-1,3-propanediol monocarbamate ⇌ H+ + NADH + 3-Carbamoyl-2-phenylpropionaldehyde  (cytosol)
   Genes: NODE_1_970365_969364 or NODE_1_857598_858713

19. 4-hydroxy-5-phenyltetrahydro-1,3-oxazin-2-one:NAD+ oxidoreductase (rxn11838_c0), EC 1.1.1.1
   NAD + 4-Hydroxy-5-phenyltetrahydro-1,3-oxazin-2-one ⇌ H+ + NADH + 5-Phenyl-1,3-oxazinane-2,4-dione  (cytosol)
   Genes: NODE_1_970365_969364 or NODE_1_857598_858713

20. trans-3-Chloro-2-propene-1-ol:NAD+ oxidoreductase (rxn14054_c0), EC 1.1.1.1
   NAD + trans-3-Chloro-2-propene-1-ol ⇌ H+ + NADH + 3-Chloroallyl aldehyde  (cytosol)
   Genes: NODE_1_970365_969364 or NODE_1_857598_858713

21. cis-3-Chloro-2-propene-1-ol:NAD+ oxidoreductase (rxn14089_c0), EC 1.1.1.1
   NAD + cis-3-Chloro-2-propene-1-ol ⇌ H+ + NADH + cis-3-Chloroallyl aldehyde  (cytosol)
   Genes: NODE_1_970365_969364 or NODE_1_857598_858713

Genes: NODE_12_219050_217863, NODE_7_51572_52762, NODE_1_970365_969364, NODE_1_857598_858713, NODE_1_1124877_1125860, NODE_1_588820_589674, NODE_1_1128246_1127326, NODE_12_80119_81090, NODE_2_496515_497324, NODE_3_258429_257626, NODE_35_47694_48833, NODE_1_874202_873123